A KEGG organism pathway
Organism: Salmonella enterica subsp. enterica serovar Cubana (Prokaryotes > Bacteria > Enterobacteria > Salmonella)
Projected from a reference pathway through KEGG orthologs, so not all of it need apply to this organism.

Reactions
Cyclohexane-1-carboxylate => trans-4-Hydroxycyclohexanecarboxylate. Cyclohexane-1-carboxylate + 2 Reduced ferredoxin + Oxygen + 2 H+ <=> trans-4-Hydroxycyclohexanecarboxylate + 2 Oxidized ferredoxin + H2O (R13327, EC 1.14.15.40). Catalysed by ferredoxin, 2Fe-2S: CFSAN002050_19640.
3-Oxoadipyl-CoA => Succinyl-CoA + Acetyl-CoA. Succinyl-CoA + Acetyl-CoA <=> CoA + 3-Oxoadipyl-CoA (R00829, EC 2.3.1.16). Catalysed by acetyl-CoA acyltransferase: fadA (CFSAN002050_02790), fadA (CFSAN002050_18875).
3-Hydroxypimeloyl-CoA => 3-Oxopimeloyl-CoA. 3-Hydroxypimeloyl-CoA + NAD+ <=> 3-Oxopimeloyl-CoA + NADH + H+ (R05305, EC 1.1.1.35). Catalysed by 3-hydroxyacyl-CoA dehydrogenase / enoyl-CoA hydratase / 3-hydroxybutyryl-CoA epimerase: fadJ (CFSAN002050_18870); 3-hydroxyacyl-CoA dehydrogenase / enoyl-CoA hydratase / 3-hydroxybutyryl-CoA epimerase / enoyl-CoA isomerase: fadB (CFSAN002050_02795).
3-Oxopimeloyl-CoA => Glutaryl-CoA. 3-Oxopimeloyl-CoA + CoA <=> Glutaryl-CoA + Acetyl-CoA (R05586, EC 2.3.1.16). Catalysed by acetyl-CoA acyltransferase: fadA.
Crotonoyl-CoA => (S)-3-Hydroxybutanoyl-CoA. (S)-3-Hydroxybutanoyl-CoA <=> Crotonoyl-CoA + H2O (R03026, EC 4.2.1.17). Catalysed by 3-hydroxyacyl-CoA dehydrogenase / enoyl-CoA hydratase / 3-hydroxybutyryl-CoA epimerase: fadJ; 3-hydroxyacyl-CoA dehydrogenase / enoyl-CoA hydratase / 3-hydroxybutyryl-CoA epimerase / enoyl-CoA isomerase: fadB.
Acetoacetyl-CoA => Acetyl-CoA. 2 Acetyl-CoA <=> CoA + Acetoacetyl-CoA (R00238, EC 2.3.1.16, 2.3.1.9). Catalysed by acetyl-CoA C-acetyltransferase: CFSAN002050_21450; acetyl-CoA acyltransferase: fadA.
Glutaconyl-1-CoA => Crotonoyl-CoA. Glutaconyl-1-CoA <=> Crotonoyl-CoA + CO2 (R03028, EC 1.3.8.6, 7.2.4.5). Catalysed by carboxybiotin decarboxylase: CFSAN002050_06725, CFSAN002050_10395, CFSAN002050_23725.
3-Hydroxybenzoate => 2,5-Dihydroxybenzoate. 3-Hydroxybenzoate + Oxygen + NADH + H+ <=> 2,5-Dihydroxybenzoate + NAD+ + H2O (R02589, EC 1.14.13.24). Catalysed by 3-hydroxybenzoate 6-monooxygenase: CFSAN002050_17880.

Name of this pathway: Benzoate degradation - Salmonella enterica subsp. enterica serovar Cubana
KEGG pathway seec00362
Class: Metabolism > Xenobiotics biodegradation and metabolism
